Steroid degradation - Dechloromonas sp. TW-R-39-2
KEGG pathway dech00984
Organism: Dechloromonas sp. TW-R-39-2 (Prokaryotes > Bacteria > Betaproteobacteria > Dechloromonas)
Projected from a reference pathway through KEGG orthologs, so not all of it need apply to this organism.
Class: Metabolism > Xenobiotics biodegradation and metabolism

[Reactions]
3-[(3aS,4S,5R,7aS)-5-Hydroxy-7a-methyl-1-oxooctahydro-1H-inden-4-yl]-3-oxopropanoyl-CoA => Acetyl-CoA + (3aS,4S,5R,7aS)-5-Hydroxy-7a-methyl-1-oxooctahydro-1H-indene-4-carboxyl-CoA. 3-[(3aS,4S,5R,7aS)-5-Hydroxy-7a-methyl-1-oxooctahydro-1H-inden-4-yl]-3-oxopropanoyl-CoA + CoA <=> (3aS,4S,5R,7aS)-5-Hydroxy-7a-methyl-1-oxooctahydro-1H-indene-4-carboxyl-CoA + Acetyl-CoA (R13479, EC 2.3.1.16). Catalysed by acetyl-CoA acyltransferase: GBK02_12080.
9-Carboxy-6-methyl-3,7-dioxononanoyl-CoA => Acetyl-CoA + 7-Carboxy-4-methyl-5-oxoheptanoyl-CoA. 9-Carboxy-6-methyl-3,7-dioxononanoyl-CoA + CoA <=> 7-Carboxy-4-methyl-5-oxoheptanoyl-CoA + Acetyl-CoA (R13483, EC 2.3.1.16). Catalysed by acetyl-CoA acyltransferase: GBK02_12080.
(25R)-3-Oxocholest-4-en-26-oyl-CoA <=> (25S)-3-Oxocholest-4-en-26-oyl-CoA (R13462, EC 5.1.99.4). Catalysed by alpha-methylacyl-CoA racemase: GBK02_03515.
3,24-Dioxocholest-4-en-26-oyl-CoA => Propanoyl-CoA + 3-Oxochol-4-en-24-oyl-CoA. 3,24-Dioxocholest-4-en-26-oyl-CoA + CoA <=> 3-Oxochol-4-en-24-oyl-CoA + Propanoyl-CoA (R13467, EC 2.3.1.16). Catalysed by acetyl-CoA acyltransferase: GBK02_12080.
3,22-Dioxochol-4-en-24-oyl-CoA => Acetyl-CoA + 3-Oxopregnene-20-carboxyl-CoA. 3,22-Dioxochol-4-en-24-oyl-CoA + CoA <=> 3-Oxopregnene-20-carboxyl-CoA + Acetyl-CoA (R13471, EC 2.3.1.16). Catalysed by acetyl-CoA acyltransferase: GBK02_12080.
